Glycine, serine, alanine, and threonine metabolism in Escherichia coli P0301867 4
Subsystem of AGORA2 Escherichia coli P0301867 4, a genome-scale metabolic model of Escherichia coli P0301867 4, version 2.01. It holds 21 reactions and 26 genes.

1. Aminoacetone:Oxygen Oxidoreductase (Deaminating) (Flavin-Containing), EC 1.4.3.21, 1.4.3.4, 1.4.3.6
   ammonioacetone + H2O + O2 → Hydrogen peroxide + methylglyoxal + Ammonium  (cytosol)
   Genes: ECP03018674_RS09630
   Rhea 28189; KEGG R02529; MetaNetX MNXR95149

2. aspartate kinase, irreversible
   L-aspartate + ATP → 4-Phospho-L-aspartate + ADP  (cytosol)
   Genes: 1116068.3.367.peg or 1116068.3.4697.peg or 1116068.3.4777.peg

3. aspartate-semialdehyde dehydrogenase, EC 1.2.1.11
   L-Aspartate 4-semialdehyde + NADP+ + phosphate ⇌ 4-Phospho-L-aspartate + H+ + NADPH  (cytosol)
   Genes: 1116068.3.4073_2.peg
   MetaNetX MNXR832

4. choline dehydrogenase, EC 1.1.1.-, 1.1.1.1
   Choline + NAD+ → betaine aldehyde + H+ + NADH  (cytosol)
   Genes: ECP03018674_RS03735
   Rhea 33054; KEGG R08557; MetaNetX MNXR96697

5. betaine-aldehyde dehydrogenase, EC 1.2.1.8
   betaine aldehyde + H2O + NAD+ → glycine betaine + 2 H+ + NADH  (cytosol)
   Genes: ECP03018674_RS03740
   Rhea 15308; KEGG R02565; MetaNetX MNXR96237

6. betaine-aldehyde dehydrogenase, EC 1.2.1.8
   betaine aldehyde + H2O + NADP+ → glycine betaine + 2 H+ + NADPH  (cytosol)
   Genes: ECP03018674_RS03740
   Rhea 30070; KEGG R02566; MetaNetX MNXR96238

7. homoserine dehydrogenase (NADH), EC 1.1.1.3
   L-homoserine + NAD+ ⇌ L-Aspartate 4-semialdehyde + H+ + NADH  (cytosol)
   Genes: 1116068.3.367_1.peg or 1116068.3.4697_1.peg
   MetaNetX MNXR3044

8. homoserine dehydrogenase (NADPH), EC 1.1.1.3
   L-homoserine + NADP+ ⇌ L-Aspartate 4-semialdehyde + H+ + NADPH  (cytosol)
   Genes: 1116068.3.367.peg or 1116068.3.4697.peg
   MetaNetX MNXR3045

9. homoserine kinase, EC 2.7.1.39
   ATP + L-homoserine → ADP + H+ + O-phosphonato-L-homoserine(2-)  (cytosol)
   Genes: 1116068.3.368_6.peg
   Rhea 13988; KEGG R01771; MetaNetX MNXR100737

10. Threonine Synthase, EC 4.2.3.1
   H2O + O-phosphonato-L-homoserine(2-) → phosphate + L-threonine  (cytosol)
   Genes: 1116068.3.369.peg
   KEGG R01466; MetaNetX MNXR104846

11. Threonine aldolase
   L-threonine → Acetaldehyde + Glycine  (cytosol)
   Genes: 1116068.3.1360.peg

12. glycine-cleavage complex, EC 1.4.4.2
   Glycine + H+ + Lipoylprotein → S-Aminomethyldihydrolipoylprotein + CO2  (cytosol)
   Genes: ECP03018674_RS17475
   MetaNetX MNXR55549

13. glycine cleavage complex, EC 2.1.2.10
   S-Aminomethyldihydrolipoylprotein + 5,6,7,8-Tetrahydrofolate → Dihydrolipolprotein + 5,10-Methylenetetrahydrofolate + Ammonium  (cytosol)
   Genes: ECP03018674_RS17480 and ECP03018674_RS17485
   MetaNetX MNXR82977

14. glycine-cleavage complex, EC 1.8.1.4
   Dihydrolipolprotein + NAD+ → H+ + Lipoylprotein + NADH  (cytosol)
   Genes: ECP03018674_RS02560 or (ECP03018674_RS17480 and ECP03018674_RS17475) or (ECP03018674_RS17480 and unknown genes
   MetaNetX MNXR2572

15. Glycine Hydroxymethyltransferase, Reversible, EC 2.1.2.1
   L-serine + 5,6,7,8-Tetrahydrofolate ⇌ Glycine + H2O + 5,10-Methylenetetrahydrofolate  (cytosol)
   Genes: 1116068.3.3079.peg
   Rhea 15484; KEGG R00945; MetaNetX MNXR100142

16. glycine C-acetyltransferase, EC 2.3.1.29
   Acetyl-CoA + Glycine ⇌ L-2-amino-3-oxobutanoic acid + CoA  (cytosol)
   Genes: 1116068.3.3603_5.peg or 1116068.3.3604_5.peg or 1116068.3.4289_4.peg
   MetaNetX MNXR69171

17. L-threonine dehydrogenase, EC 1.1.1.103
   NAD+ + L-threonine → L-2-amino-3-oxobutanoic acid + H+ + NADH  (cytosol)
   Genes: 1116068.3.4288.peg
   MetaNetX MNXR69968

18. L-Threonine Deaminase, EC 4.3.1.19
   L-threonine → 2-Oxobutanoate + Ammonium  (cytosol)
   Genes: 1116068.3.3746_2.peg or 1116068.3.4480_3.peg
   KEGG R00996; MetaNetX MNXR104714

19. Phosphoserine Transaminase, EC 2.6.1.52
   3-phosphonatooxypyruvate(3-) + L-glutamate → 2-Oxoglutarate + O-Phospho-L-serine  (cytosol)
   Genes: 1116068.3.1398_2.peg
   Rhea 14332; KEGG R04173; MetaNetX MNXR103225

20. Phosphoserine Phosphatase (L-Serine), EC 3.1.3.3
   H2O + O-Phospho-L-serine → phosphate + L-serine  (cytosol)
   Genes: 1116068.3.345_4.peg
   Rhea 21211; KEGG R00582; MetaNetX MNXR103260

21. d_Serine deaminase, EC 4.3.1.18
   D-serine → Ammonium + Pyruvate  (cytosol)
   Genes: ECP03018674_RS14735
   MetaNetX MNXR84189